One subsystem of AGORA2 Escherichia coli EC1870, a genome-scale metabolic model of Escherichia coli EC1870, version 2.01: 15 reactions and 20 genes.

reaction | equation | compartment | EC | gene rule | PMID
3,4-Dihydroxy-2-butanone-4-phosphate synthase | D-ribulose 5-phosphate(2-) -> 3,4-dihydroxy-2-butanone 4-phosphate + Formate + H+ | cytosol | 4.1.99.12 | 1005554.3.3754_6.peg | -
riboflavin synthase | 4-(1-D-Ribitylamino)-5-aminouracil + 3,4-dihydroxy-2-butanone 4-phosphate -> 6,7-Dimethyl-8-(1-D-ribityl)lumazine + 2 H2O + phosphate | cytosol | 2.5.1.9 | 1005554.3.381_8.peg | -
riboflavin synthase | 2 6,7-Dimethyl-8-(1-D-ribityl)lumazine -> 4-(1-D-Ribitylamino)-5-aminouracil + Riboflavin | cytosol | 2.5.1.9 | 1005554.3.2038_10.peg | -
Riboflavin Kinase | ATP + Riboflavin -> ADP + FMN + H+ | cytosol | 2.7.1.26 | 1005554.3.5282_19_17.peg | -
Acid Phosphatase (FMN) | FMN + H2O -> phosphate + Riboflavin | cytosol | 3.1.3.2 | WP_000114286.1 or WP_000985542.1 | -
FMN Adenylyltransferase | ATP + FMN + H+ -> FAD + Diphosphate | cytosol | 2.7.7.2 | 1005554.3.5282_19_17.peg | -
FMN reductase | FMN + H+ + NADH -> Reduced FMN + NAD+ | cytosol | 1.5.1.29 | WP_001028088.1 or BE41_RS05055 | -
diaminohydroxyphosphoribosylaminopryrimidine deaminase (25drapp) | 2,5-Diamino-6-(ribosylamino)-4-(3H)-pyrimidinone 5-phosphate + H2O + H+ -> 5-Amino-6-(5-phosphoribosylamino)uracil + Ammonium | cytosol | 3.5.4.26 | 1005554.3.380_2_5.peg | -
5-amino-6-(5-phosphoribosylamino)uracil reductase | 5-Amino-6-(5-phosphoribosylamino)uracil + H+ + NADPH -> 5-Amino-6-(5-phosphoribitylamino)uracil + NADP+ | cytosol | 1.1.1.193 | 1005554.3.380_2_5.peg | -
pyrimidine phosphatase | 5-Amino-6-(5-phosphoribitylamino)uracil + H2O -> 4-(1-D-Ribitylamino)-5-aminouracil + phosphate | cytosol | 3.1.3.- | WP_001302045.1 | -
Ferroxidase | 4 Fe2+ + 4 H+ + O2 -> 4 Fe3+ + 2 H2O | cytosol | 1.16.3.1 | BE41_RS04380 | -
GTP cyclohydrolase II | GTP + 3 H2O -> 2,5-Diamino-6-hydroxy-4-(5-phosphoribosylamino)-pyrimidine + Formate + 2 H+ + Diphosphate | cytosol | 3.5.4.25 | 1005554.3.1639.peg | -
diaminohydroxyphosphoribosylaminopyrimidine deaminase | 2,5-Diamino-6-hydroxy-4-(5-phosphoribosylamino)-pyrimidine + H2O + H+ -> 5-Amino-6-(5-phosphoribosylamino)uracil + Ammonium | cytosol | 3.5.4.26 | (BE41_RS02065 and BE41_RS02065) or (WP_010917852.1 or BE41_RS19435) | -
GTP diphosphokinase | ATP + GTP -> AMP + Guanosine 3-diphosphate 5-triphosphate + H+ | cytosol | 2.7.6.5 | BE41_RS18825 or BE41_RS23615 or WP_000226815.1 | -
5-Nucleotidase (dTMP) | H2O + NMN -> phosphate + N-Ribosylnicotinamide | cytosol | 3.1.3.35, 3.1.3.5, 3.1.3.89 | BE41_RS02400 or BE41_RS26185 | -

Genes: WP_000114286.1, WP_000985542.1, 1005554.3.380_2_5.peg, 1005554.3.3754_6.peg, BE41_RS02065, WP_010917852.1, BE41_RS19435, BE41_RS04380, 1005554.3.5282_19_17.peg, WP_001028088.1, BE41_RS05055, 1005554.3.1639.peg, BE41_RS18825, BE41_RS23615, WP_000226815.1, BE41_RS02400, BE41_RS26185, WP_001302045.1, 1005554.3.381_8.peg, 1005554.3.2038_10.peg

Subsystem: Vitamin B2 metabolism